Pseudomonas aeruginosa PAO1 SEED model (ModelSEED/ProjectNotebooks): Sialic Acid Metabolism
Organism: Pseudomonas aeruginosa PAO1
4 reactions and 3 genes.

reaction | equation | compartment | EC | gene rule | PMID
rxn03638: Acetyl-CoA:D-glucosamine-1-phosphate N-acetyltransferase | Acetyl-CoA + D-Glucosamine1-phosphate -> CoA + H+ + N-Acetyl-D-glucosamine1-phosphate | cytosol | 2.3.1.157 | peg.5549 | -
rxn00293: UTP:N-acetyl-alpha-D-glucosamine-1-phosphate uridylyltransferase | UTP + N-Acetyl-D-glucosamine1-phosphate <-> PPi + UDP-N-acetylglucosamine | cytosol | 2.7.7.23 | peg.5549 | -
rxn00297: UDP-N-acetyl-D-glucosamine 2-epimerase | UDP-N-acetylglucosamine <-> UDP-N-acetyl-D-mannosamine | cytosol | 5.1.3.14 | peg.3148 | -
rxn01485: D-Glucosamine 1-phosphate 1,6-phosphomutase | D-Glucosamine1-phosphate <-> D-Glucosamine phosphate | cytosol | 5.4.2.10 | peg.4747 | -

Genes: peg.5549, peg.3148, peg.4747